One subsystem of Path2Models BMID000000141710, a genome-scale metabolic model of Burkholderia phymatum (strain DSM 17167 / STM815): 25 reactions and 43 genes.
The model assigns no subsystems; reactions are grouped by the KEGG pathway of their KEGG reaction, so a group may be only a fragment of its pathway. Arrows are two-way because the pipeline did not curate directions.

1. butanoyl-CoA:acetyl-CoA C-butanoyltransferase, EC 2.3.1.155, 2.3.1.16, 2.3.1.9
   CoA + 3-oxohexanoyl-CoA <-> acetyl-CoA(4-) + butanoyl-CoA  (intracellular)
   Genes: Bphy_0178 or Bphy_0970 or Bphy_0975 or Bphy_1030 or Bphy_1703 or Bphy_4497 or Bphy_4922 or Bphy_4941 or Bphy_0387 or Bphy_3767

2. Hexanoyl-CoA:acetyl-CoA C-acyltransferase, EC 2.3.1.155, 2.3.1.16, 2.3.1.9
   CoA + 3-oxooctanoyl-CoA <-> acetyl-CoA(4-) + hexanoyl-CoA  (intracellular)
   Genes: Bphy_0387 or Bphy_3767

3. Octanoyl-CoA:acetyl-CoA C-acyltransferase, EC 2.3.1.155, 2.3.1.16, 2.3.1.9
   CoA + 3-oxodecanoyl-CoA <-> acetyl-CoA(4-) + octanoyl-CoA(4-)  (intracellular)
   Genes: Bphy_0387 or Bphy_3767

4. Decanoyl-CoA:acetyl-CoA C-acyltransferase, EC 2.3.1.155, 2.3.1.16, 2.3.1.9
   CoA + 3-oxolauroyl-CoA <-> acetyl-CoA(4-) + decanoyl-CoA  (intracellular)
   Genes: Bphy_0387 or Bphy_3767

5. Lauroyl-CoA:acetyl-CoA C-acyltransferase, EC 2.3.1.155, 2.3.1.16, 2.3.1.9
   CoA + 3-oxotetradecanoyl-CoA <-> acetyl-CoA(4-) + lauroyl-CoA(4-)  (intracellular)
   Genes: Bphy_0387 or Bphy_3767

6. myristoyl-CoA:acetylCoA C-myristoyltransferase, EC 2.3.1.155, 2.3.1.16, 2.3.1.9
   CoA + 3-oxopalmitoyl-CoA(4-) <-> acetyl-CoA(4-) + myristoyl-CoA(4-)  (intracellular)
   Genes: Bphy_0387 or Bphy_3767

7. trans-Tetradec-2-enoyl-CoA reductase, EC 1.3.1.38, 1.3.1.8
   H(+) + NADPH + trans-tetradec-2-enoyl-CoA <-> myristoyl-CoA(4-) + NADP(+)  (intracellular)
   Genes: Bphy_1700 or Bphy_1987 or Bphy_5044

8. hexadecanoyl-CoA:NADP+ trans-2-oxidoreductase, EC 1.3.1.38, 1.3.1.8
   H(+) + (E)-hexadec-2-enoyl-CoA + NADPH <-> NADP(+) + palmitoyl-CoA  (intracellular)
   Genes: Bphy_1700 or Bphy_1987 or Bphy_5044

9. trans-Dodec-2-enoyl-CoA reductase, EC 1.3.1.38, 1.3.1.8
   H(+) + NADPH + trans-dodec-2-enoyl-CoA(4-) <-> lauroyl-CoA(4-) + NADP(+)  (intracellular)
   Genes: Bphy_1700 or Bphy_1987 or Bphy_5044

10. trans-Dec-2-enoyl-CoA reductase, EC 1.3.1.38, 1.3.1.8
   H(+) + trans-dec-2-enoyl-CoA + NADPH <-> decanoyl-CoA + NADP(+)  (intracellular)
   Genes: Bphy_1700 or Bphy_1987 or Bphy_5044

11. trans-Oct-2-enoyl-CoA reductase, EC 1.3.1.38, 1.3.1.8
   H(+) + NADPH + trans-oct-2-enoyl-CoA <-> octanoyl-CoA(4-) + NADP(+)  (intracellular)
   Genes: Bphy_1700 or Bphy_1987 or Bphy_5044

12. trans-Hex-2-enoyl-CoA reductase, EC 1.3.1.38, 1.3.1.8
   H(+) + NADPH + trans-hex-2-enoyl-CoA <-> NADP(+) + hexanoyl-CoA  (intracellular)
   Genes: Bphy_1700 or Bphy_1987 or Bphy_5044

13. Palmitoyl-CoA hydrolase, EC 3.1.2.2, 3.1.2.22
   H2O + palmitoyl-CoA <-> H(+) + palmitate + CoA  (intracellular)
   Genes: Bphy_0392 or Bphy_1017 or Bphy_1704 or Bphy_2685 or Bphy_4871 or Bphy_5806

14. (S)-hydroxyhexanoyl-CoA:NAD+ oxidoreductase, EC 1.1.1.211, 1.1.1.35
   H(+) + NADH(2-) + 3-oxohexanoyl-CoA <-> (S)-3-hydroxyhexanoyl-CoA + NAD(+)  (intracellular)
   Genes: Bphy_0386 or Bphy_1028 or Bphy_7224

15. (S)-Hydroxyhexanoyl-CoA hydro-lyase, EC 4.2.1.-, 4.2.1.17, 4.2.1.74
   H2O + trans-hex-2-enoyl-CoA <-> (S)-3-hydroxyhexanoyl-CoA  (intracellular)
   Genes: Bphy_0198 or Bphy_2431 or Bphy_2688

16. (S)-hydroxyoctanoyl-CoA:NAD+ oxidoreductase, EC 1.1.1.211, 1.1.1.35
   H(+) + NADH(2-) + 3-oxooctanoyl-CoA <-> (S)-3-hydroxyoctanoyl-CoA + NAD(+)  (intracellular)
   Genes: Bphy_0386 or Bphy_1028 or Bphy_7224

17. (S)-Hydroxyoctanoyl-CoA hydro-lyase, EC 4.2.1.17, 4.2.1.74
   H2O + trans-oct-2-enoyl-CoA <-> (S)-3-hydroxyoctanoyl-CoA  (intracellular)
   Genes: Bphy_0198 or Bphy_2431 or Bphy_2688

18. (S)-hydroxydecanoyl-CoA:NAD+ oxidoreductase, EC 1.1.1.211, 1.1.1.35
   H(+) + NADH(2-) + 3-oxodecanoyl-CoA <-> (S)-3-hydroxydecanoyl-CoA + NAD(+)  (intracellular)
   Genes: Bphy_0386 or Bphy_1028 or Bphy_7224

19. (S)-Hydroxydecanoyl-CoA hydro-lyase, EC 4.2.1.17, 4.2.1.74
   H2O + trans-dec-2-enoyl-CoA <-> (S)-3-hydroxydecanoyl-CoA  (intracellular)
   Genes: Bphy_0198 or Bphy_2431 or Bphy_2688 or MetaCyc_GI4Z_6494_MONOMER or MetaCyc_GI4Z_6747_MONOMER or MetaCyc_GI4Z_7143_MONOMER or MetaCyc_GI4Z_3248_MONOMER or MetaCyc_GI4Z_3629_MONOMER or MetaCyc_GI4Z_4145_MONOMER or MetaCyc_GI4Z_4915_MONOMER or MetaCyc_GI4Z_4961_MONOMER or MetaCyc_GI4Z_5208_MONOMER or MetaCyc_GI4Z_5209_MONOMER or MetaCyc_GI4Z_5356_MONOMER or MetaCyc_GI4Z_201_MONOMER or MetaCyc_GI4Z_393_MONOMER or MetaCyc_GI4Z_771_MONOMER or MetaCyc_GI4Z_2033_MONOMER or MetaCyc_GI4Z_2481_MONOMER or MetaCyc_GI4Z_2746_MONOMER or MetaCyc_GI4Z_2749_MONOMER

20. (S)-3-hydroxydodecanoyl-CoA:NAD+ oxidoreductase, EC 1.1.1.211, 1.1.1.35
   H(+) + NADH(2-) + 3-oxolauroyl-CoA <-> (S)-3-hydroxylauroyl-CoA + NAD(+)  (intracellular)
   Genes: Bphy_0386 or Bphy_1028 or Bphy_7224

21. (S)-3-Hydroxydodecanoyl-CoA hydro-lyase, EC 4.2.1.17, 4.2.1.74
   H2O + trans-dodec-2-enoyl-CoA(4-) <-> (S)-3-hydroxylauroyl-CoA  (intracellular)
   Genes: Bphy_0198 or Bphy_2431 or Bphy_2688

22. (S)-3-Hydroxytetradecanoyl-CoA:NAD+ oxidoreductase, EC 1.1.1.211, 1.1.1.35
   H(+) + NADH(2-) + 3-oxotetradecanoyl-CoA <-> (S)-3-hydroxytetradecanoyl-CoA + NAD(+)  (intracellular)
   Genes: Bphy_0386 or Bphy_1028 or Bphy_7224

23. (S)-3-Hydroxytetradecanoyl-CoA hydro-lyase, EC 4.2.1.17, 4.2.1.74
   H2O + trans-tetradec-2-enoyl-CoA <-> (S)-3-hydroxytetradecanoyl-CoA  (intracellular)
   Genes: Bphy_0198 or Bphy_2431 or Bphy_2688

24. (S)-3-Hydroxyhexadecanoyl-CoA:NAD+ oxidoreductase, EC 1.1.1.211, 1.1.1.35
   H(+) + NADH(2-) + 3-oxopalmitoyl-CoA(4-) <-> NAD(+) + (S)-3-hydroxypalmitoyl-CoA  (intracellular)
   Genes: Bphy_0386 or Bphy_1028 or Bphy_7224

25. (S)-3-Hydroxyhexadecanoyl-CoA hydro-lyase, EC 4.2.1.17, 4.2.1.74
   H2O + (E)-hexadec-2-enoyl-CoA <-> (S)-3-hydroxypalmitoyl-CoA  (intracellular)
   Genes: Bphy_0198 or Bphy_2431 or Bphy_2688

Genes: Bphy_0178, Bphy_0970, Bphy_0975, Bphy_1030, Bphy_1703, Bphy_4497, Bphy_4922, Bphy_4941, Bphy_0387, Bphy_3767, Bphy_0386, Bphy_1028, Bphy_7224, Bphy_0198, Bphy_2431, Bphy_2688, MetaCyc_GI4Z_6494_MONOMER, MetaCyc_GI4Z_6747_MONOMER, MetaCyc_GI4Z_7143_MONOMER, MetaCyc_GI4Z_3248_MONOMER, MetaCyc_GI4Z_3629_MONOMER, MetaCyc_GI4Z_4145_MONOMER, MetaCyc_GI4Z_4915_MONOMER, MetaCyc_GI4Z_4961_MONOMER, MetaCyc_GI4Z_5208_MONOMER, MetaCyc_GI4Z_5209_MONOMER, MetaCyc_GI4Z_5356_MONOMER, MetaCyc_GI4Z_201_MONOMER, MetaCyc_GI4Z_393_MONOMER, MetaCyc_GI4Z_771_MONOMER, MetaCyc_GI4Z_2033_MONOMER, MetaCyc_GI4Z_2481_MONOMER, MetaCyc_GI4Z_2746_MONOMER, MetaCyc_GI4Z_2749_MONOMER, Bphy_0392, Bphy_1017, Bphy_1704, Bphy_2685, Bphy_4871, Bphy_5806, Bphy_1700, Bphy_1987, Bphy_5044

Subsystem: Fatty acid elongation